Beta-alanine metabolism in Salmonella enterica subsp enterica serovar Typhi str Ty2
Subsystem of AGORA2 Salmonella enterica subsp enterica serovar Typhi str Ty2, a genome-scale metabolic model of Salmonella enterica subsp enterica serovar Typhi str Ty2, version 2.01. It holds 8 reactions and 17 genes.

1. Aminobutyraldehyde Dehydrogenase, EC 1.2.1.-, 1.2.1.19, 1.2.1.3
   4-Aminobutanal + H2O + NAD+ => 4-Aminobutanoate + 2 H+ + NADH  (cytosol)
   Genes: (T_RS15460 or WP_001097666.1 or WP_000183998.1 or WP_001075647.1 or WP_000153505.1) or T_RS07675 or (T_RS20245 or WP_000799940.1 or WP_001289141.1)

2. 4-Aminobutyraldehyde:nad[c]+ oxidoreductase, EC 1.2.1.3
   4-Aminobutanal + H2O + NADP+ <=> 4-Aminobutanoate + 2 H+ + NADPH  (cytosol)
   Genes: WP_001075647.1 or WP_000153505.1 or WP_000183998.1 or WP_001097666.1 or T_RS15460

3. Aspartate 1-Decarboxylase, EC 4.1.1.11, 4.1.1.15
   L-aspartate + H+ => beta-alanine + CO2  (cytosol)
   Genes: 209261.6.199.peg

4. beta-Alanyl-N(pai)-methyl-L-histidine hydrolase
   Anserine + H2O <=> 3-Methylhistidine + beta-alanine  (cytosol)
   Genes: WP_000444529.1

5. N-(D-1-carboxyethyl)-beta-alanine:NAD+ oxidoreductase(beta-alanine-forming)
   beta-Alanopine + H2O + NAD+ <=> beta-alanine + H+ + NADH + Pyruvate  (cytosol)
   Genes: WP_000624378.1 or T_RS00445

6. N-Acetyl-beta-alanine amidohydrolase
   H2O + N-Acetyl-beta-alanine <=> Acetate + beta-alanine  (cytosol)
   Genes: T_RS11170 or WP_000271187.1

7. beta-Alanyl-CoA cmmonia-lyase
   beta-Alanyl-CoA <=> H+ + Ammonium + acryloyl-CoA(4-)  (cytosol)
   Genes: WP_001230038.1 or T_RS17790

8. Beta-Aminopropion Aldehyde:NAD+ Oxidoreductase
   beta-Aminopropion aldehyde + H2O + NAD+ => beta-alanine + 2 H+ + NADH  (cytosol)
   Genes: WP_000153505.1 or WP_001075647.1 or WP_001097666.1 or WP_000183998.1 or T_RS15460